A KEGG organism pathway
Organism: Pseudomonas sp. NC02 (Prokaryotes > Bacteria > other Gammaproteobacteria > Pseudomonas)
Projected from a reference pathway through KEGG orthologs, so not all of it need apply to this organism.
Only part of this genome's gene assignments is listed here.

[Reactions]
* L-Tyrosine => L-Tyrosyl-tRNA(Tyr). ATP + L-Tyrosine + tRNA(Tyr) <=> AMP + Diphosphate + L-Tyrosyl-tRNA(Tyr) (R02918, EC 6.1.1.1). Catalysed by tyrosyl-tRNA synthetase: C0058_29305.
* L-Alanine => L-Alanyl-tRNA. ATP + L-Alanine + tRNA(Ala) <=> AMP + Diphosphate + L-Alanyl-tRNA (R03038, EC 6.1.1.7). Catalysed by alanyl-tRNA synthetase: C0058_24500.
* L-Arginine => L-Arginyl-tRNA(Arg). ATP + L-Arginine + tRNA(Arg) <=> AMP + Diphosphate + L-Arginyl-tRNA(Arg) (R03646, EC 6.1.1.19). Catalysed by arginyl-tRNA synthetase: C0058_02015.
* L-Asparaginyl-tRNA(Asn) => L-Aspartyl-tRNA(Asn). L-Asparaginyl-tRNA(Asn) + L-Glutamate + Orthophosphate + ADP <=> L-Aspartyl-tRNA(Asn) + L-Glutamine + ATP + H2O (R04212, EC 6.3.5.6). Catalysed by aspartyl-tRNA(Asn)/glutamyl-tRNA(Gln) amidotransferase subunit A: C0058_05205, C0058_12215, C0058_18590, C0058_27540; aspartyl-tRNA(Asn)/glutamyl-tRNA(Gln) amidotransferase subunit B: gatB (C0058_27545); aspartyl-tRNA(Asn)/glutamyl-tRNA(Gln) amidotransferase subunit C: C0058_27535.
* L-Cysteine => L-Cysteinyl-tRNA(Cys). ATP + L-Cysteine + tRNA(Cys) <=> AMP + Diphosphate + L-Cysteinyl-tRNA(Cys) (R03650, EC 6.1.1.16). Catalysed by cysteinyl-tRNA synthetase: C0058_21290.
* L-Glutamine => Glutaminyl-tRNA. ATP + L-Glutamine + tRNA(Gln) <=> AMP + Diphosphate + Glutaminyl-tRNA (R03652, EC 6.1.1.18). Catalysed by glutaminyl-tRNA synthetase: C0058_21295.
* Glutaminyl-tRNA => L-Glutamyl-tRNA(Gln). Glutaminyl-tRNA + L-Glutamate + Orthophosphate + ADP <=> L-Glutamyl-tRNA(Gln) + L-Glutamine + ATP + H2O (R03905, EC 6.3.5.7). Catalysed by aspartyl-tRNA(Asn)/glutamyl-tRNA(Gln) amidotransferase subunit A: C0058_05205, C0058_12215, C0058_18590, C0058_27540; aspartyl-tRNA(Asn)/glutamyl-tRNA(Gln) amidotransferase subunit B: gatB; aspartyl-tRNA(Asn)/glutamyl-tRNA(Gln) amidotransferase subunit C: C0058_27535.
* Glycine => Glycyl-tRNA(Gly). ATP + Glycine + tRNA(Gly) <=> AMP + Diphosphate + Glycyl-tRNA(Gly) (R03654, EC 6.1.1.14). Catalysed by glycyl-tRNA synthetase alpha chain: glyQ (C0058_00060); glycyl-tRNA synthetase beta chain: C0058_00055.
* L-Histidine => L-Histidyl-tRNA(His). ATP + L-Histidine + tRNA(His) <=> AMP + Diphosphate + L-Histidyl-tRNA(His) (R03655, EC 6.1.1.21). Catalysed by histidyl-tRNA synthetase: C0058_05590.
* L-Isoleucine => L-Isoleucyl-tRNA(Ile). ATP + L-Isoleucine + tRNA(Ile) <=> AMP + Diphosphate + L-Isoleucyl-tRNA(Ile) (R03656, EC 6.1.1.5). Catalysed by isoleucyl-tRNA synthetase: C0058_28025.
* L-Leucine => L-Leucyl-tRNA. ATP + L-Leucine + tRNA(Leu) <=> AMP + Diphosphate + L-Leucyl-tRNA (R03657, EC 6.1.1.4). Catalysed by leucyl-tRNA synthetase: C0058_28525.
* L-Lysine => L-Lysyl-tRNA. ATP + L-Lysine + tRNA(Lys) <=> AMP + Diphosphate + L-Lysyl-tRNA (R03658, EC 6.1.1.6). Catalysed by lysyl-tRNA synthetase, class II: lysS (C0058_06005).
* L-Methionine => L-Methionyl-tRNA. ATP + L-Methionine + tRNA(Met) <=> AMP + Diphosphate + L-Methionyl-tRNA (R03659, EC 6.1.1.10). Catalysed by methionyl-tRNA synthetase: metG (C0058_26230).
* L-Methionyl-tRNA + 10-Formyltetrahydrofolate <=> Tetrahydrofolate + N-Formylmethionyl-tRNA (R03940, EC 2.1.2.9). Catalysed by methionyl-tRNA formyltransferase: C0058_00090.
* L-Phenylalanine => L-Phenylalanyl-tRNA(Phe). ATP + L-Phenylalanine + tRNA(Phe) <=> AMP + Diphosphate + L-Phenylalanyl-tRNA(Phe) (R03660, EC 6.1.1.20). Catalysed by phenylalanyl-tRNA synthetase alpha chain: C0058_10940; phenylalanyl-tRNA synthetase beta chain: C0058_10945.
* L-Proline => L-Prolyl-tRNA(Pro). ATP + L-Proline + tRNA(Pro) <=> AMP + Diphosphate + L-Prolyl-tRNA(Pro) (R03661, EC 6.1.1.15). Catalysed by prolyl-tRNA synthetase: C0058_25920.
* L-Serine => L-Seryl-tRNA(Ser). ATP + L-Serine + tRNA(Ser) <=> AMP + Diphosphate + L-Seryl-tRNA(Ser) (R03662, EC 6.1.1.11). Catalysed by seryl-tRNA synthetase: C0058_20330.
* L-Threonine => L-Threonyl-tRNA(Thr). ATP + L-Threonine + tRNA(Thr) <=> AMP + Diphosphate + L-Threonyl-tRNA(Thr) (R03663, EC 6.1.1.3). Catalysed by threonyl-tRNA synthetase: C0058_10920.
* L-Tryptophan => L-Tryptophanyl-tRNA(Trp). ATP + L-Tryptophan + tRNA(Trp) <=> AMP + Diphosphate + L-Tryptophanyl-tRNA(Trp) (R03664, EC 6.1.1.2). Catalysed by tryptophanyl-tRNA synthetase: C0058_27655.
* L-Valine => L-Valyl-tRNA(Val). ATP + L-Valine + tRNA(Val) <=> AMP + Diphosphate + L-Valyl-tRNA(Val) (R03665, EC 6.1.1.9). Catalysed by valyl-tRNA synthetase: C0058_05105, valS (C0058_16290).
* L-Aspartate => L-Aspartyl-tRNA(Asp). tRNA(Asp) + L-Aspartate + ATP <=> L-Aspartyl-tRNA(Asp) + Diphosphate + AMP (R05577, EC 6.1.1.12). Catalysed by aspartyl-tRNA synthetase: C0058_25510.
* L-Glutamate => L-Glutamyl-tRNA(Glu). tRNA(Glu) + L-Glutamate + ATP <=> L-Glutamyl-tRNA(Glu) + Diphosphate + AMP (R05578, EC 6.1.1.17). Catalysed by glutamyl-tRNA synthetase: C0058_10540.
* L-Serine => L-Seryl-tRNA(Sec). ATP + L-Serine + tRNA(Sec) <=> AMP + Diphosphate + L-Seryl-tRNA(Sec) (R08218, EC 6.1.1.11). Catalysed by seryl-tRNA synthetase: C0058_20330.

The pathway described above: Aminoacyl-tRNA biosynthesis - Pseudomonas sp. NC02
KEGG pathway psnc00970
Class: Genetic Information Processing > Translation
